Path2Models BMID000000141873: Ascorbate and aldarate metabolism
Organism: Staphylococcus aureus subsp. aureus M013
1 reaction and 3 genes.
The model assigns no subsystems; reactions are grouped by the KEGG pathway of their KEGG reaction, so a group may be only a fragment of its pathway. Arrows are two-way because the pipeline did not curate directions.

reaction | equation | compartment | EC | gene rule | PMID
MNXR60472_i: R07671 | ascorbate + Protein N(pi)-phospho-L-histidine <-> Protein histidine + L-ascorbate-6-phosphate | intracellular | 2.7.1.69 | M013TW_0309 or M013TW_0310 or M013TW_0311 | -